Murein Recycling in an organism or community that the file does not name
Subsystem of L_paracasei (behzadk/ParaGEM), a genome-scale metabolic model of an organism or community that the file does not name. It holds 3 reactions.
The model file names no subsystems; reactions are grouped by the subsystem or pathway that their identifiers have in BiGG, VMH, KEGG or MetaCyc, so a group may be only a fragment of its pathway.

reaction | equation | compartment | EC | gene rule | PMID
MDDEP1pp: Murein D,D-endopeptidase (murein4px4p) (periplasm) | H2O + Two disacharide linked murein units, tetrapeptide corsslinked tetrapeptide (A2pm->D-ala) (middle of chain) -> Two linked disacharide tetrapeptide murein units (uncrosslinked, middle of chain) | periplasm | - | - | -
MLTGY1pp: Murein lytic transglycosylase (murein4p4p) (periplasm) | Two linked disacharide tetrapeptide murein units (uncrosslinked, middle of chain) -> 2 N-Acetyl-D-glucosamine(anhydrous)N-Acetylmuramyl-tetrapeptide | periplasm | - | - | -
AGM4PApp: N-Acetyl-D-glucosamine(anhydrous)N-Acetylmuramyl-tetrapeptide amidase (periplasm) | N-Acetyl-D-glucosamine(anhydrous)N-Acetylmuramyl-tetrapeptide + H2O -> L-alanine-D-glutamate-meso-2,6-diaminoheptanedioate-D-alanine + N-Acetyl-D-glucosamine(anhydrous)N-Acetylmuramic acid | periplasm | - | - | -